Path2Models BMID000000140936: Glycolysis / Gluconeogenesis
Organism: Leptospira borgpetersenii serovar Hardjo-bovis (strain L550)
37 reactions and 28 genes.
The model assigns no subsystems; reactions are grouped by the KEGG pathway of their KEGG reaction, so a group may be only a fragment of its pathway. Arrows are two-way because the pipeline did not curate directions.

1. D-fructose-1,6-bisphosphate D-glyceraldehyde-3-phosphate-lyase (glycerone-phosphate-forming) (MNXR2184_i), EC 4.1.2.13
   D-fructofuranose 1,6-bisphosphate(4-) <-> D-glyceraldehyde 3-phosphate + glycerone phosphate  (intracellular)
   Genes: LBL_1147

2. D-glyceraldehyde-3-phosphate:NAD+ oxidoreductase (phosphorylating) (MNXR2549_i), EC 1.2.1.12, 1.2.1.13, 1.2.1.59
   H(+) + NADH(2-) + 3-phosphonato-D-glyceroyl phosphate(4-) <-> D-glyceraldehyde 3-phosphate + NAD(+) + phosphate  (intracellular)
   Genes: LBL_1271

3. D-glyceraldehyde-3-phosphate aldose-ketose-isomerase (MNXR5115_i), EC 5.3.1.1
   glycerone phosphate <-> D-glyceraldehyde 3-phosphate  (intracellular)
   Genes: LBL_1269

4. D-glyceraldehyde-3-phosphate:NADP+ oxidoreductase (phosphorylating) (MNXR2550_i), EC 1.2.1.13, 1.2.1.59
   H(+) + 3-phosphonato-D-glyceroyl phosphate(4-) + NADPH <-> NADP(+) + D-glyceraldehyde 3-phosphate + phosphate  (intracellular)
   Genes: LBL_1271

5. Acetaldehyde:NADP+ oxidoreductase (MNXR658_i), EC 1.2.1.3, 1.2.1.4, 1.2.1.5
   H2O + NADP(+) + acetaldehyde <-> 2 H(+) + acetate + NADPH  (intracellular)
   Genes: LBL_2614

6. Acetaldehyde:NAD+ oxidoreductase (MNXR657_i), EC 1.17.1.4, 1.2.1.18, 1.2.1.19, 1.2.1.21, 1.2.1.22, 1.2.1.24, 1.2.1.28, 1.2.1.3, 1.2.1.31, 1.2.1.32, 1.2.1.36, 1.2.1.39, 1.2.1.41, 1.2.1.46, 1.2.1.47, 1.2.1.48, 1.2.1.5, 1.2.1.69, 1.2.1.8, 1.5.1.12
   H2O + acetaldehyde + NAD(+) <-> 2 H(+) + NADH(2-) + acetate  (intracellular)
   Genes: LBL_2614

7. Acetate:CoA ligase (AMP-forming) (MNXR453_i), EC 6.2.1.1
   diphosphate(3-) + AMP + acetyl-CoA(4-) <-> CoA + acetate + ATP  (intracellular)
   Genes: LBL_0125

8. Acetate:CoA ligase (ADP-forming) (MNXR9724_i), EC 6.2.1.13
   CoA + acetate + ATP <-> acetyl-CoA(4-) + ADP + phosphate  (intracellular)
   Genes: LBL_0125

9. acetyl-CoA:enzyme N6-(dihydrolipoyl)lysine S-acetyltransferase (MNXR15075_i), EC 2.3.1.12
   dihydrolipoylprotein + acetyl-CoA(4-) <-> CoA + [Dihydrolipoyllysine-residue acetyltransferase] S-acetyldihydrolipoyllysine  (intracellular)
   Genes: LBL_1316 or LBL_1013 or LBL_1317 or LBL_1318 or LBL_1389 or LBL_2121

10. R03270 (MNXR59470_i), EC 1.2.4.1
   H(+) + [Dihydrolipoyllysine-residue acetyltransferase] S-acetyldihydrolipoyllysine + Thiamine diphosphate <-> 2-Hydroxyethyl-ThPP + Enzyme N6-(lipoyl)lysine  (intracellular)
   Genes: LBL_1317 or LBL_1318 or LBL_1013 or LBL_1316 or LBL_1389 or LBL_2121

11. pyruvate:thiamin diphosphate acetaldehydetransferase (decarboxylating) (MNXR59103_i), EC 1.2.4.1, 2.2.1.6, 4.1.1.1
   H(+) + H(+) + pyruvate + Thiamine diphosphate <-> CO(2) + 2-Hydroxyethyl-ThPP  (intracellular)
   Genes: LBL_1317 or LBL_1318 or LBL_1133 or LBL_1134 or LBL_1013 or LBL_1316 or LBL_1389 or LBL_2121

12. ATP:oxaloacetate carboxy-lyase (transphosphorylating;phosphoenolpyruvate-forming) (MNXR4383_i), EC 4.1.1.49
   CO(2) + ADP + phosphoenolpyruvate <-> ATP + oxaloacetate  (intracellular)
   Genes: LBL_0282

13. GTP:oxaloacetate carboxy-lyase (adding GTP;phosphoenolpyruvate-forming) (MNXR55831_i), EC 4.1.1.32
   H(+) + oxaloacetate + GTP <-> CO(2) + GDP(2-) + phosphoenolpyruvate  (intracellular)
   Genes: LBL_0282

14. pyruvate:ferredoxin 2-oxidoreductase (CoA-acetylating) (MNXR56605_i), EC 1.2.7.-, 1.2.7.1
   H(+) + CO(2) + reduced ferredoxin + acetyl-CoA(4-) <-> CoA + oxidized ferredoxin + pyruvate  (intracellular)
   Genes: LBL_1013 or LBL_1316 or LBL_1317 or LBL_1318 or LBL_1389 or LBL_2121

15. ATP:pyruvate 2-O-phosphotransferase (MNXR4545_i), EC 2.7.1.40
   pyruvate + ATP <-> H(+) + ADP + phosphoenolpyruvate  (intracellular)
   Genes: LBL_0819 or LBL_4267 or LBL_0180

16. 2-phospho-D-glycerate hydro-lyase (phosphoenolpyruvate-forming) (MNXR1898_i), EC 4.2.1.11
   H2O + phosphoenolpyruvate <-> 2-phospho-D-glycerate  (intracellular)
   Genes: LBL_1785

17. 2-Phospho-D-glycerate 2,3-phosphomutase (MNXR4195_i), EC 5.4.2.1, 5.4.2.4
   3-phospho-D-glycerate <-> 2-phospho-D-glycerate  (intracellular)
   Genes: LBL_0199 or LBL_4208

18. ITP:oxaloacetate carboxy-lyase (adding ITP; phosphoenolpyruvate-forming) (MNXR57656_i), EC 4.1.1.32, 4.1.1.49
   H(+) + CO(2) + phosphoenolpyruvate + IDP <-> ITP(3-) + oxaloacetate  (intracellular)
   Genes: LBL_0282

19. enzyme N6-(dihydrolipoyl)lysine:NAD+ oxidoreductase (MNXR60456_i), EC 1.8.1.4
   H(+) + NADH(2-) + Enzyme N6-(lipoyl)lysine <-> dihydrolipoylprotein + NAD(+)  (intracellular)
   Genes: LBL_1013 or LBL_1389 or LBL_2121 or LBL_2120 or LBL_2122 or LBL_1316 or LBL_1317 or LBL_1318

20. ethanol:NAD+ oxidoreductase (MNXR648_i), EC 1.1.1.1, 1.1.1.6, 1.1.1.71, 1.1.1.78
   H(+) + NADH(2-) + acetaldehyde <-> ethanol + NAD(+)  (intracellular)
   Genes: LBL_0749

21. Ethanol:NADP+ oxidoreductase (MNXR649_i), EC 1.1.1.1, 1.1.1.184, 1.1.1.191, 1.1.1.2, 1.1.1.21, 1.1.1.215, 1.1.1.263, 1.1.1.265, 1.1.1.283, 1.1.1.71, 1.1.1.72, 1.1.1.79, 1.1.1.91
   H(+) + NADPH + acetaldehyde <-> ethanol + NADP(+)  (intracellular)
   Genes: LBL_0749

22. ethanol:cytochrome c oxidoreductase (MNXR59803_i), EC 1.1.2.8
   2 H(+) + 2 ferrocytochrome c + acetaldehyde <-> 2 ferricytochrome c + ethanol  (intracellular)
   Genes: LBL_0749

23. ethanol:cytochrome c oxidoreductase (MNXR61040_i), EC 1.1.2.7
   2 H(+) + 2 a reduced cytochrome cL + acetaldehyde <-> ethanol + 2 Cytochrome cL  (intracellular)
   Genes: LBL_0749

24. ATP:D-fructose-6-phosphate 1-phosphotransferase (MNXR39694_i), EC 2.7.1.11
   H(+) + D-fructofuranose 1,6-bisphosphate(4-) + ADP <-> ATP + beta-D-fructofuranose 6-phosphate(2-)  (intracellular)
   Genes: LBL_4110 or LBL_1595

25. D-Fructose-1,6-bisphosphate 1-phosphohydrolase (MNXR39683_i), EC 3.1.3.11
   H2O + D-fructofuranose 1,6-bisphosphate(4-) <-> beta-D-fructofuranose 6-phosphate(2-) + phosphate  (intracellular)
   Genes: LBL_1595 or LBL_4110

26. alpha-D-Glucose 6-phosphate ketol-isomerase (MNXR35757_i), EC 5.3.1.9
   beta-D-fructofuranose 6-phosphate(2-) <-> alpha-D-glucose 6-phosphate(2-)  (intracellular)
   Genes: LBL_2480

27. alpha-D-Glucose 6-phosphate ketol-isomerase (MNXR6501_i), EC 5.1.3.15, 5.3.1.9
   alpha-D-glucose 6-phosphate(2-) <-> beta-D-glucose 6-phosphate(2-)  (intracellular)
   Genes: LBL_2480

28. D-glucose-6-phosphate aldose-ketose-isomerase (MNXR31472_i), EC 5.3.1.9
   beta-D-fructofuranose 6-phosphate(2-) <-> beta-D-glucose 6-phosphate(2-)  (intracellular)
   Genes: LBL_2480

29. ATP:beta-D-glucose 6-phosphotransferase (MNXR5673_i), EC 2.7.1.1, 2.7.1.2
   H(+) + beta-D-glucose 6-phosphate(2-) + ADP <-> beta-D-glucose + ATP  (intracellular)
   Genes: LBL_2167

30. Polyphosphate:D-glucose 6-phosphotransferase (MNXR14975_i), EC 2.7.1.63
   beta-D-glucose + an oligophosphate <-> an oligophosphate + beta-D-glucose 6-phosphate(2-)  (intracellular)
   Genes: LBL_2167

31. Polyphosphate:D-glucose 6-phosphotransferase (MNXR14977_i), EC 2.7.1.63
   an oligophosphate + alpha-D-glucose <-> an oligophosphate + alpha-D-glucose 6-phosphate(2-)  (intracellular)
   Genes: LBL_2167

32. ATP:alpha-D-glucose 6-phosphotransferase (MNXR14890_i), EC 2.7.1.1, 2.7.1.2
   H(+) + alpha-D-glucose 6-phosphate(2-) + ADP <-> ATP + alpha-D-glucose  (intracellular)
   Genes: LBL_2167

33. alpha-D-Glucose 6-phosphate phosphohydrolase (MNXR14892_i), EC 3.1.3.9
   H2O + alpha-D-glucose 6-phosphate(2-) <-> phosphate + alpha-D-glucose  (intracellular)
   Genes: LBL_2167

34. ADP:D-glucose 6-phosphotransferase (MNXR18584_i), EC 2.7.1.147
   H(+) + AMP + alpha-D-glucose 6-phosphate(2-) <-> ADP + alpha-D-glucose  (intracellular)
   Genes: LBL_2167

35. ADP:D-glucose 6-phosphotransferase (MNXR18585_i), EC 2.7.1.147
   H(+) + AMP + beta-D-glucose 6-phosphate(2-) <-> beta-D-glucose + ADP  (intracellular)
   Genes: LBL_2167

36. ADP:D-fructose-6-phosphate 1-phosphotransferase (MNXR39702_i), EC 2.7.1.146
   H(+) + AMP + D-fructofuranose 1,6-bisphosphate(4-) <-> ADP + beta-D-fructofuranose 6-phosphate(2-)  (intracellular)
   Genes: LBL_1595 or LBL_4110

37. ATP:3-phospho-D-glycerate 1-phosphotransferase (MNXR4189_i), EC 2.7.2.3
   3-phosphonato-D-glyceroyl phosphate(4-) + ADP <-> 3-phospho-D-glycerate + ATP  (intracellular)
   Genes: LBL_1270

Genes: LBL_1147, LBL_2614, LBL_0749, LBL_1317, LBL_1318, LBL_1133, LBL_1134, LBL_1013, LBL_1316, LBL_1389, LBL_2121, LBL_0819, LBL_4267, LBL_0180, LBL_1785, LBL_0199, LBL_4208, LBL_1271, LBL_1269, LBL_4110, LBL_1595, LBL_2480, LBL_2167, LBL_2120, LBL_2122, LBL_1270, LBL_0282, LBL_0125